# Vancomycin resistance - Campylobacter jejuni subsp. jejuni 00-2538
KEGG pathway cjeu01502
Organism: Campylobacter jejuni subsp. jejuni 00-2538 (Prokaryotes > Bacteria > Campylobacterota > Campylobacter)
Derived from the reference map by orthology, which does not show that the pathway is active here.
Class: Human Diseases > Drug resistance: antimicrobial

## Genes
* N565_00821: D-alanine--D-alanine ligase [K01921; EC 6.3.2.4]
* N565_00916: alanine racemase [K01775; EC 5.1.1.1]
* N565_00818: UDP-N-acetylmuramoyl-tripeptide--D-alanyl-D-alanine ligase [K01929; EC 6.3.2.10]
* N565_00465: phospho-N-acetylmuramoyl-pentapeptide-transferase [K01000; EC 2.7.8.13]
* N565_01052: UDP-diphospho-muramoylpentapeptide beta-N-acetylglucosaminyltransferase [K02563; EC 2.4.1.227]
